1196174.3 (emmamglass/PATHGENN): Monoterpenoid biosynthesis
Organism: Listeria monocytogenes serotype 4b str. 02-6679
3 reactions and 1 gene.
The model file names no subsystems; reactions are grouped by the subsystem or pathway that their identifiers have in BiGG, VMH, KEGG or MetaCyc, so a group may be only a fragment of its pathway.

- O2 + Limonene + NADPH + H+ => (-)-trans-Carveol + H2O + NADP in the cytosol. (-)-Limonene,NADPH:oxygen oxidoreductase (6-hydroxylating) (EC 1.14.13.48), encoded by ag:AAC25032.
- NADP + (-)-trans-Carveol <=> Carvol + NADPH + H+ in the cytosol. Carveol Dehydrogenase (EC 1.1.1.243), encoded by ag:AAC25032.
- NADPH + O2 + H+ + Limonene => Perillyl alcohol + H2O + NADP in the cytosol. (-)-Limonene,NADPH:oxygen oxidoreductase (7-hydroxylating) (EC 1.14.13.49), encoded by ag:AAC25032.